Cardiolipin Biosynthesis CL(10:0/10:0/22:1(11Z)/24:0) (SMP0002876, PW003674)

Organism: Saccharomyces cerevisiae
Category: Metabolite Pathway / Metabolic

Summary:
The biosynthesis of cardiolipin (CL) begins in the endoplasmic reticulum. Glycerone phosphate interacts with an NADPH resulting in the release of NADP and glycerol 3-phosphate. Glycerol 3-phosphate reacts with glycerol-3-phosphate O-acyltransferase resulting in the release of 1-acyl-sn-glycerol 3-phosphate (lysophosphatidic acid or LysoPA). The resulting compound reacts with an acyl-CoA via lysophosphatidate acyltransferase, resulting in the release of a phosphatidic acid (PA or 1,2-diacyl-sn-glycerol 3-phosphate). Phosphatidic acid is transported to the mitochondrial outer membrane. Once in, it gets transported into the mitochondrial inner membrane. The phosphatidic acid reacts with cytidine triphosphate through a phosphatidate cytidyltransferase resulting in the release of a CDP-diacylglycerol (CDP-DG). The resulting compound reacts with a glycerol 3-phosphate through a CDP-diacylglycerol-glycerol-3-phosphate 3-phosphatidyltransferase resulting in the release of cytidine monophosphate and phosphatidylglycerophosphate (PGP). PGP reacts with phosphatidylglycerophosphatase GEP4 resulting in the release of phosphatidylglycerol (PG). PG reacts with a CDP-DG through a cardiolipin synthase resulting in the release of CL and cytidine monophosphate. Cardiolipin remodelling begins with the removal of an acyl chain to form 1-monolysocardiolipin (1-MLCL) via the lipase Cld1p. This is followed by the enzyme Taz1p transferring an acyl chain from a phospholipid (e.g. phosphatidylcholine) to reform cardiolipin.

Reactions and transport:
1. Hydrogen Ion + Glycerone phosphate + NADPH => NADP + Glycerol 3-phosphate
2. (2E)-Hexadecenoyl-CoA + Glycerol 3-phosphate => Coenzyme A + 1-palmitoylglycerol 3-phosphate; catalyst: Glycerol-3-phosphate O-acyltransferase (GPT2, SCT1)
3. Palmityl-CoA + 1-palmitoylglycerol 3-phosphate => Coenzyme A + PA(10:0/10:0); catalyst: oleoyl-CoA: lysophosphatidate acyltransferase (LOA1, ALE1, TGL4, SLC1, TGL5)
4. Transport: PA(10:0/10:0) [Mitochondrial Outer Membrane] => PA(10:0/10:0) [Inner Membrane]; transporter: Ups1/Mdm35p heterodimer (UPS1, MDM35)
5. Transport: PA(10:0/10:0) [Endoplasmic Reticulum] => PA(10:0/10:0) [Mitochondrial Outer Membrane]; transporter: ERMES COMPLEX (MMM1, MDM12, MDM10, MDM34)
6. Cytidine triphosphate + Hydrogen Ion + PA(10:0/10:0) => CDP-DG(10:0/10:0) + Pyrophosphate; catalyst: Phosphatidate cytidylyltransferase (CDS1, TAM41); EC 2.7.7.41
7. CDP-DG(10:0/10:0) + Glycerol 3-phosphate => Cytidine monophosphate + PGP(10:0/10:0) + Hydrogen Ion; catalyst: CDP-diacylglycerol--glycerol-3-phosphate 3-phosphatidyltransferase (PGS1); EC 2.7.8.5
8. PGP(10:0/10:0) + Water => PG(10:0/10:0) + Phosphate; catalyst: Phosphatidylglycerophosphatase GEP4, mitochondrial (GEP4); EC 3.1.3.27
9. PG(10:0/10:0) + CDP-DG(16:0/16:0) => Cytidine monophosphate + Hydrogen Ion + CL(10:0/10:0/22:1(11Z)/24:0); catalyst: Cardiolipin synthase (CMP-forming) (CRD1); EC 2.7.8.41
10. CL(10:0/10:0/22:1(11Z)/24:0) => CL(10:0/10:0/22:1(11Z)/24:0) (the change is not specified)
11. CL(10:0/10:0/22:1(11Z)/24:0) => 1-MLCL(0:0/16:0/16:0/16:0); catalyst: lipase Cldp1 (CENPK1137D_3078)
12. 1-MLCL(0:0/16:0/16:0/16:0) => 2-MLCL(16:0/16:0/16:0/0:0)
13. 2-MLCL(16:0/16:0/16:0/0:0) => 2-MLCL(16:0/16:0/16:0/0:0) (the change is not specified)
14. 2-MLCL(16:0/16:0/16:0/0:0) => CL(10:0/10:0/22:1(11Z)/24:0); catalyst: transacylase Taz1p (CENPK1137D_1833)

Proteins:
Glycerol-3-phosphate O-acyltransferase 2 (GPT2, P36148); Glycerol-3-phosphate O-acyltransferase 1 (SCT1, P32784); acyl-CoA:lyso-phospholipid acyltransferase (ALE1, Q08548); Probable 1-acyl-sn-glycerol-3-phosphate acyltransferase (SLC1, P33333); Lipase 4 (TGL4, P36165); Lysophosphatidic acid:oleoyl-CoA acyltransferase 1 (LOA1, Q06508); Lipase 5 (TGL5, Q12043); CDP-diacylglycerol--glycerol-3-phosphate 3-phosphatidyltransferase (PGS1, P25578); Phosphatidate cytidylyltransferase, mitochondrial (TAM41, P53230); Phosphatidylglycerophosphatase GEP4, mitochondrial (GEP4, P38812); Protein UPS1, mitochondrial (UPS1, Q05776); Mitochondrial distribution and morphology protein 34 (MDM34, P53083); Phosphatidate cytidylyltransferase (CDS1, P38221); Mitochondrial distribution and morphology protein 35 (MDM35, O60200); Maintenance of mitochondrial morphology protein 1 (MMM1, P41800); Mitochondrial distribution and morphology protein 10 (MDM10, P18409); Mitochondrial distribution and morphology protein 12 (MDM12, Q92328); Cardiolipin synthase (CMP-forming) (CRD1, Q07560); lipase Cldp1 (CENPK1137D_3078, N1P9W4); transacylase Taz1p (CENPK1137D_1833, N1NWI7)

Metabolites:
(2E)-Hexadecenoyl-CoA; 1-MLCL(0:0/16:0/16:0/16:0); 1-palmitoylglycerol 3-phosphate; 2-MLCL(16:0/16:0/16:0/0:0); CDP-DG(10:0/10:0); CDP-DG(16:0/16:0); CL(10:0/10:0/22:1(11Z)/24:0); Coenzyme A; Cytidine monophosphate; Cytidine triphosphate; Glycerol 3-phosphate; Glycerone phosphate; Hydrogen Ion; NADP; NADPH; PA(10:0/10:0); PG(10:0/10:0); PGP(10:0/10:0); Palmityl-CoA; Phosphate; Pyrophosphate; Water

References:
PMID 8196651, PMID 7961476, PMID 15210723, PMID 7476212, PMID 8789261, PMID 9169874, PMID 11544256, PMID 8196765, PMID 24374639, PMID 7608137, PMID 1332308, PMID 8972579, PMID 8203164